One subsystem of AGORA2 Escherichia coli 4 0967, a genome-scale metabolic model of Escherichia coli 4 0967, version 2.01: 4 reactions and 7 genes.

- (R)-5-Diphosphomevalonate + ATP → ADP + CO2 + Isopentenyl diphosphate + phosphate in the cytosol. Diphosphomevalonate Decarboxylase, Cytosol, encoded by WP_000137671.1.
- Isopentenyl diphosphate ⇌ Dimethylallyl diphosphate in the cytosol. Isopentenyl-Diphosphate D-Isomerase (EC 5.3.3.2), encoded by WP_001192814.1 or EC40967_RS15575.
- Farnesyl diphosphate ⇌ alpha-Farnesene + Diphosphate in the cytosol. (2E,6E)-farnesyl-diphosphate diphosphate-lyase(alpha-farnesene-forming), encoded by WP_000918470.1 or EC40967_RS12460.
- ATP + (R)-mevalonate → (R)-5-phosphonatomevalonate(3-) + ADP + H+ in the cytosol. Mevalonate Kinase (ATP) Cytosol, encoded by EC40967_RS12565 or WP_001219312.1.

Subsystem: Squalene and cholesterol synthesis